Lactobacillus sakei strain FAM18311 (Tjmoutinho/Lactobacillus): D-Glutamine and D-glutamate metabolism
Organism: Latilactobacillus sakei
3 reactions and 2 genes.
The model file names no subsystems; reactions are grouped by the subsystem or pathway that their identifiers have in BiGG, VMH, KEGG or MetaCyc, so a group may be only a fragment of its pathway.

1. glutamate racemase, EC 5.1.1.3
   L-Glutamate <=> D-Glutamate  (cytosol)
   Genes: 1599__SBML_DOT8SBML_DOT__peg_._405

2. UDP-N-acetylmuramoyl-L-alanine:D-glutamate ligase(ADP-forming), EC 6.3.2.9
   ATP + D-Glutamate + UDP-N-acetylmuramoyl-L-alanine => ADP + Phosphate + H+ + UDP-N-acetylmuramoyl-L-alanyl-D-glutamate  (cytosol)
   Genes: 1599__SBML_DOT8SBML_DOT__peg_._735

3. UDP-N-acetylmuramate:L-alanine ligase (ADP-forming), EC 6.3.2.8
   ATP + L-Alanine + UDP-MurNAc => ADP + Phosphate + H+ + UDP-N-acetylmuramoyl-L-alanine  (cytosol)

Genes: 1599__SBML_DOT8SBML_DOT__peg_._735, 1599__SBML_DOT8SBML_DOT__peg_._405